Lipoic acid metabolism in Vibrio cholerae LMA3984-4
Subsystem of Path2Models BMID000000142366, a genome-scale metabolic model of Vibrio cholerae LMA3984-4. It holds 6 reactions and 3 genes.
The model assigns no subsystems; reactions are grouped by the KEGG pathway of their KEGG reaction, so a group may be only a fragment of its pathway. Arrows are two-way because the pipeline did not curate directions.

1. R07771 (MNXR60509_i), EC 2.7.7.63
   AMP + a [lipoyl-carrier protein] N6-lipoyl-L-lysine <=> lipoyl-AMP(1-) + apoprotein  (intracellular)
   Genes: VCLMA_A1221
   KEGG R07771

2. ATP:lipoate adenylyltransferase (MNXR8719_i), EC 2.7.7.63
   H(+) + lipoate + ATP <=> diphosphate(3-) + lipoyl-AMP(1-)  (intracellular)
   Genes: VCLMA_A1221
   KEGG R07770

3. lipoyl-[acp]:protein N6-lipoyltransferase (MNXR60508_i), EC 2.3.1.181
   holo-[acyl-carrier protein] + a [lipoyl-carrier protein] N6-lipoyl-L-lysine <=> Lipoyl-[acp] + apoprotein  (intracellular)
   Genes: VCLMA_A0806
   KEGG R07769

4. octanoyl-[acp]:sulfur sulfurtransferase (MNXR60507_i), EC 2.8.1.8
   2 5'-deoxyadenosine + 2 L-methionine zwitterion + Lipoyl-[acp] <=> 2 S-adenosyl-L-methionine + 2 a sulfur acceptor + octanoyl-[acyl-carrier protein]  (intracellular)
   Genes: VCLMA_A0805
   KEGG R07768

5. protein N6-(octanoyl)lysine:sulfur sulfurtransferase (MNXR60506_i), EC 2.8.1.8
   2 5'-deoxyadenosine + 2 L-methionine zwitterion + a [lipoyl-carrier protein] N6-lipoyl-L-lysine <=> 2 S-adenosyl-L-methionine + Protein N6-(octanoyl)lysine + 2 a sulfur acceptor  (intracellular)
   Genes: VCLMA_A0805
   KEGG R07767

6. octanoyl-[acp]:protein N6-octanoyltransferase (MNXR48828_i), EC 2.3.1.181
   apoprotein + octanoyl-[acyl-carrier protein] <=> Protein N6-(octanoyl)lysine + holo-[acyl-carrier protein]  (intracellular)
   Genes: VCLMA_A0806
   KEGG R07766

Genes: VCLMA_A0805, VCLMA_A0806, VCLMA_A1221